A KEGG organism pathway
Organism: Microbacterium sp. RG1 (Prokaryotes > Bacteria > Actinomycetota > Microbacterium)
Derived from the reference map by orthology, which does not show that the pathway is active here.
Only part of this genome's gene assignments is listed here.

Reaction sequence 1 (genes listed for only part of it)
(1) 5-Amino-6-(1-D-ribitylamino)uracil => 5-Amino-5-(4-hydroxybenzyl)-6-(D-ribitylimino)-5,6-dihydrouracil. 5-Amino-6-(1-D-ribitylamino)uracil + L-Tyrosine + S-Adenosyl-L-methionine <=> 5-Amino-5-(4-hydroxybenzyl)-6-(D-ribitylimino)-5,6-dihydrouracil + Iminoglycine + L-Methionine + 5'-Deoxyadenosine (R12161, EC 2.5.1.147). Catalysed by FO synthase: cofG (EHF32_14365).
(2) 5-Amino-5-(4-hydroxybenzyl)-6-(D-ribitylimino)-5,6-dihydrouracil => 7,8-Didemethyl-8-hydroxy-5-deazariboflavin. 5-Amino-5-(4-hydroxybenzyl)-6-(D-ribitylimino)-5,6-dihydrouracil + S-Adenosyl-L-methionine <=> 7,8-Didemethyl-8-hydroxy-5-deazariboflavin + Ammonia + L-Methionine + 5'-Deoxyadenosine (R12162, EC 4.3.1.32). Catalysed by FO synthase: cofG.
(3) New starting compound: (2S)-2-Phospholactate => (2S)-Lactyl-2-diphospho-5'-guanosine. (2S)-2-Phospholactate + GTP <=> (2S)-Lactyl-2-diphospho-5'-guanosine + Diphosphate (R09397, EC 2.7.7.68). Catalysed by 2-phospho-L-lactate/phosphoenolpyruvate guanylyltransferase: cofC (EHF32_14350).
(4) (2S)-Lactyl-2-diphospho-5'-guanosine + 7,8-Didemethyl-8-hydroxy-5-deazariboflavin => Coenzyme F420-0. 7,8-Didemethyl-8-hydroxy-5-deazariboflavin + (2S)-Lactyl-2-diphospho-5'-guanosine <=> Coenzyme F420-0 + GMP (R09398, EC 2.7.8.28). Catalysed by LPPG:FO 2-phospho-L-lactate transferase: cofD (EHF32_14165).
(5) Coenzyme F420-0 => Coenzyme F420-1. Reaction R09399.
(6) Coenzyme F420-1 => Coenzyme F420. Reaction R09400.

Further reactions
- Glycerone phosphate <=> D-Fructose 1,6-bisphosphate. D-Fructose 1,6-bisphosphate <=> Glycerone phosphate + D-Glyceraldehyde 3-phosphate (R01068, EC 4.1.2.13). Catalysed by fructose-bisphosphate aldolase, class II: EHF32_15170.
- D-Fructose 1,6-bisphosphate => D-Fructose 6-phosphate. D-Fructose 1,6-bisphosphate + H2O <=> D-Fructose 6-phosphate + Orthophosphate (R00762, EC 3.1.3.11). Catalysed by fructose-1,6-bisphosphatase II: glpX (EHF32_06795).
- O-Phospho-L-serine => L-Serine. O-Phospho-L-serine + H2O <=> L-Serine + Orthophosphate (R00582, EC 3.1.3.3). Catalysed by phosphoserine phosphatase: serB (EHF32_04630).
- 2-Phospho-D-glycerate <=> 3-Phospho-D-glycerate (R01518, EC 5.4.2.11). Catalysed by 2,3-bisphosphoglycerate-dependent phosphoglycerate mutase: EHF32_07985.
- Phosphoenolpyruvate => Enolpyruvoyl-2-diphospho-5'-guanosine. Phosphoenolpyruvate + GTP <=> Enolpyruvoyl-2-diphospho-5'-guanosine + Diphosphate (R12646, EC 2.7.7.105). Catalysed by 2-phospho-L-lactate/phosphoenolpyruvate guanylyltransferase: cofC.
- Enolpyruvoyl-2-diphospho-5'-guanosine + 7,8-Didemethyl-8-hydroxy-5-deazariboflavin => Dehydro coenzyme F420-0. Enolpyruvoyl-2-diphospho-5'-guanosine + 7,8-Didemethyl-8-hydroxy-5-deazariboflavin <=> GMP + Dehydro coenzyme F420-0 (R12648, EC 2.7.8.28). Catalysed by LPPG:FO 2-phospho-L-lactate transferase: cofD.

This pathway is Methane metabolism - Microbacterium sp. RG1.
KEGG pathway mice00680
Class: Metabolism > Energy metabolism
